A KEGG organism pathway
Organism: Neisseria meningitidis MC58 (serogroup B) (Prokaryotes > Bacteria > Betaproteobacteria > Neisseria)
Projected from a reference pathway through KEGG orthologs, so not all of it need apply to this organism.

## Reactions
- Succinate semialdehyde => Succinate. Succinate semialdehyde + NAD+ + H2O <=> Succinate + NADH + H+ (R00713, EC 1.2.1.16, 1.2.1.24). Catalysed by succinate-semialdehyde dehydrogenase / glutarate-semialdehyde dehydrogenase: gabD (NMB1488); succinate-semialdehyde dehydrogenase: NMB1353.
- Succinate semialdehyde => Succinate. Succinate semialdehyde + NADP+ + H2O <=> Succinate + NADPH + H+ (R00714, EC 1.2.1.16, 1.2.1.79). Catalysed by succinate-semialdehyde dehydrogenase / glutarate-semialdehyde dehydrogenase: gabD; succinate-semialdehyde dehydrogenase: NMB1353.
- Propan-2-ol <=> Acetone. Propan-2-ol + NAD+ <=> Acetone + NADH + H+ (R10703, EC 1.1.1.-). Catalysed by alcohol dehydrogenase: NMB1395.
- Succinate <=> Fumarate. Quinone + Succinate <=> Hydroquinone + Fumarate (R02164, EC 1.3.5.1). Catalysed by succinate dehydrogenase flavoprotein subunit: sdhA (NMB0950); succinate dehydrogenase iron-sulfur subunit: sdhB (NMB0951); succinate dehydrogenase cytochrome b subunit: sdhC (NMB0948); succinate dehydrogenase membrane anchor subunit: sdhD (NMB0949).
- Pyruvate => (S)-2-Acetolactate. (S)-2-Acetolactate + CO2 <=> 2 Pyruvate (R00226, EC 2.2.1.6). Catalysed by acetolactate synthase I/II/III large subunit: ilvI (NMB1577); acetolactate synthase I/III small subunit: ilvH (NMB1576).
- (R)-Acetoin <=> (R,R)-Butane-2,3-diol. (R,R)-Butane-2,3-diol + NAD+ <=> (R)-Acetoin + NADH + H+ (R02946, EC 1.1.1.4). Catalysed by (R,R)-butanediol dehydrogenase / meso-butanediol dehydrogenase / diacetyl reductase: NMB0604.
- Diacetyl => (R)-Acetoin. (R)-Acetoin + NAD+ <=> Diacetyl + NADH + H+ (R02855, EC 1.1.1.303). Catalysed by (R,R)-butanediol dehydrogenase / meso-butanediol dehydrogenase / diacetyl reductase: NMB0604.
- meso-2,3-Butanediol <=> (S)-Acetoin. meso-2,3-Butanediol + NAD+ <=> (S)-Acetoin + NADH + H+ (R10504, EC 1.1.1.-). Catalysed by (R,R)-butanediol dehydrogenase / meso-butanediol dehydrogenase / diacetyl reductase: NMB0604.

The pathway described above: Butanoate metabolism - Neisseria meningitidis MC58 (serogroup B)
KEGG pathway nme00650
Class: Metabolism > Carbohydrate metabolism
